KBase model GCF_000183405.1: genome-scale metabolic model of Calditerrivibrio nitroreducens DSM 19672

The model has 948 reactions, 938 metabolites and 559 genes. Metabolites by compartment: cytosol 865, extracellular space 73.
The model file names no subsystems; reactions are grouped by the subsystem or pathway that their identifiers have in BiGG, VMH, KEGG or MetaCyc, so a group may be only a fragment of its pathway.

Subsystems (reactions, genes):
- Reactions with no subsystem: 213, 159
- Exchange and demand reactions: 76, 0
- Glycerophospholipid metabolism: 58, 11
- Transport: 48, 23
- Purine metabolism: 31, 21
- Fatty acid biosynthesis: 30, 13
- Porphyrin and chlorophyll metabolism: 29, 21
- Pyrimidine metabolism: 25, 21
- Arginine and proline metabolism: 21, 17
- Transport, Inner Membrane: 19, 23
- Phenylalanine, tyrosine and tryptophan biosynthesis: 18, 19
- Lipopolysaccharide biosynthesis: 18, 11
- Glycolysis / Gluconeogenesis: 17, 19
- Folate biosynthesis: 13, 7
- Fatty acid elongation: 12, 3
- Terpenoid backbone biosynthesis: 12, 7
- Glycine, serine and threonine metabolism: 12, 11
- Ubiquinone and other terpenoid-quinone biosynthesis: 12, 4
- Cysteine and methionine metabolism: 11, 9
- Pantothenate and CoA biosynthesis: 11, 10
- Histidine metabolism: 11, 11
- Alanine, aspartate and glutamate metabolism: 11, 14
- Amino sugar and nucleotide sugar metabolism: 11, 11
- Lipopolysaccharide Biosynthesis / Recycling: 10, 0
- Riboflavin metabolism: 9, 5
- Nicotinate and nicotinamide metabolism: 9, 9
- Citrate cycle (TCA cycle): 8, 9
- Valine, leucine and isoleucine biosynthesis: 8, 6
- Valine, leucine and isoleucine degradation: 8, 6
- Peptidoglycan biosynthesis: 7, 4
- Streptomycin biosynthesis: 7, 8
- Glyoxylate and dicarboxylate metabolism: 7, 7
- Inorganic Ion Transport and Metabolism: 7, 9
- Lysine biosynthesis: 7, 4
- Fructose and mannose metabolism: 6, 8
- Oxidative Phosphorylation: 6, 8
- One carbon pool by folate: 6, 3
- Propanoate metabolism: 6, 4
- Cofactor and Prosthetic Group Biosynthesis: 5, 8
- Vitamin B6 metabolism: 5, 4
- Thiamine metabolism: 5, 4
- Pyruvate metabolism: 5, 6
- Pentose phosphate pathway: 5, 5
- Nitrogen metabolism: 4, 5
- Lysine degradation: 3, 3
- Methane metabolism: 3, 3
- Phenylalanine metabolism: 3, 3
- Galactose metabolism: 3, 4
- D-Glutamine and D-glutamate metabolism: 3, 3
- D-Alanine metabolism: 3, 1
- Butanoate metabolism: 3, 6
- beta-Alanine metabolism: 3, 3
- Taurine and hypotaurine metabolism: 2, 2
- Inositol phosphate metabolism: 2, 1
- Fatty Acid Degradation: 2, 3
- Carbon fixation in photosynthetic organisms: 2, 2
- Aminobenzoate degradation: 2, 2
- superpathway of chorismate metabolism: 2, 1
- Citric Acid Cycle: 2, 3
- Lipid A-core biosynthesis (E. coli K-12): 2, 2
- Glutathione metabolism: 2, 4
- Biotin metabolism: 2, 2
- adenosylcobalamin biosynthesis II (aerobic): 2, 1
- aerobic respiration I (cytochrome c): 2, 5
- Synthesis and degradation of ketone bodies: 2, 2
- long-chain fatty acid activation: 2, 4
- Valine, leucine, and isoleucine metabolism: 2, 1
- Glycerolipid metabolism: 2, 2
- Biosynthesis of siderophore group nonribosomal peptides: 1, 1
- superpathway of (Kdo)2-lipid A biosynthesis: 1, 1
- (aminomethyl)phosphonate degradation: 1, 1
- Cysteine Metabolism: 1, 1
- Transport, Vacuolar: 1, 0
- Purine and Pyrimidine Biosynthesis: 1, 2
- superpathway of phospholipid biosynthesis I (bacteria): 1, 2
- Peptidoglycan Metabolism: 1, 1
- Pentose and glucuronate interconversions: 1, 1
- Oxidoreduction of electron transfer metabolites: 1, 17
- rubber biosynthesis: 1, 1
- ATP biosynthesis: 1, 6
- Starch and sucrose metabolism: 1, 1
- enterobacterial common antigen biosynthesis: 1, 2
- Selenocompound metabolism: 1, 1
- Central Metabolism: 1, 10
- Carbon fixation pathways in prokaryotes: 1, 3
- Channel-type facilitator: 1, 4
- Styrene degradation: 1, 1
- Nucleotide Metabolism: 1, 1
- arsenic detoxification (mammals): 1, 1
- superpathway of histidine, purine, and pyrimidine biosynthesis: 1, 2
- Tryptophan metabolism: 1, 1
- sedoheptulose bisphosphate bypass: 1, 1
- Fatty acid activation: 1, 4
- Toluene degradation: 1, 0
- L-leucine degradation I: 1, 0
- Fatty acid synthesis: 1, 0
- Teichoic acid biosynthesis: 1, 0
- Transport, extracellular: 1, 0
- L-lysine biosynthesis I: 1, 0
- Threonine and Lysine Metabolism: 1, 0
- Lipids: 1, 0

Biomass reaction GramNegativeBiomass auto biomass: 35.5403 H2O + 40.1102 ATP + 0.00309647 NAD + 0.00309647 NADP + 0.00309647 CoA + 0.00309647 FAD + 0.00309647 Pyridoxal phosphate + 0.00309647 S-Adenosyl-L-methionine + 0.219088 L-Glutamate + 0.00309647 Heme + 0.00309647 Mn2+ + 0.50987 Glycine + 0.00309647 Zn2+ + 0.427934 L-Alanine + 0.135407 GTP + 0.285438 L-Lysine + 0.200831 L-Aspartate + 0.00309647 GSH + 0.00309647 Sulfate + 0.246697 L-Arginine + 0.0841036 CTP + 0.219088 L-Glutamine + 0.179456 L-Serine + 0.00309647 TPP + 0.00309647 Cu2+ + 0.127801 L-Methionine + 0.0908319 UTP + 0.00309647 Ca2+ + 0.0472019 L-Tryptophan + 0.154519 L-Phenylalanine + 0.120677 L-Tyrosine + 0.0761465 L-Cysteine + 0.00309647 Tetrahydrofolate + 0.00309647 Cl- + 0.375389 L-Leucine + 0.0206377 dATP + 0.00309647 Putrescine + 0.0792636 L-Histidine + 0.184355 L-Proline + 0.200831 L-Asparagine + 0.00309647 Co2+ + 0.352233 L-Valine + 0.211073 L-Threonine + 0.00309647 Calomide + 0.00309647 10-Formyltetrahydrofolate + 0.00309647 K+ + 0.00309647 Riboflavin + 0.0114084 dGTP + 0.00309647 Mg + 0.00309647 Spermidine + 0.241799 L-Isoleucine + 0.00309647 5-Methyltetrahydrofolate + 0.0114084 dCTP + 0.0206377 TTP + 0.00309647 Siroheme + 0.0250106 Bactoprenyl diphosphate + 0.00309647 Fe2+ + 0.00309647 fe3 + 0.00309647 ACP + 0.00309647 2-Demethylmenaquinone 8 + 0.0250106 core oligosaccharide lipid A + 0.00309647 Menaquinone 8 + 0.010648 phosphatidylethanolamine dioctadecanoyl + 0.010648 Phosphatidylglycerol dioctadecanoyl + 0.00309647 Ubiquinone-8 + 0.0250106 Peptidoglycan polymer (n subunits) + 0.010648 Diisoheptadecanoylphosphatidylethanolamine + 0.010648 Dianteisoheptadecanoylphosphatidylethanolamine + 0.010648 Diisoheptadecanoylphosphatidylglycerol + 0.010648 Dianteisoheptadecanoylphosphatidylglycerol + 0.010648 Stearoylcardiolipin (B. subtilis) + 0.010648 Isoheptadecanoylcardiolipin (B. subtilis) + 0.010648 Anteisoheptadecanoylcardiolipin (B. subtilis) + Protein biosynthesis + DNA replication + RNA transcription => 40 ADP + 39.9969 Phosphate + 0.48461 PPi + 40 H+ + 0.00309647 Dimethylbenzimidazole + 0.00309647 Cobinamide + Biomass + 0.00309647 apo-ACP + 0.0250106 Peptidoglycan polymer (n-1 subunits)